AGORA2 Streptococcus pneumoniae SV36: Purine synthesis
Organism: Streptococcus pneumoniae SV36
11 reactions and 9 genes.

reaction | equation | compartment | EC | gene rule | PMID
adenylsuccinate lyase | N6-(1,2-Dicarboxyethyl)-AMP <-> AMP + Fumarate | cytosol | 4.3.2.2 | CGSSPSV36_RS13910 | -
adenylosuccinate lyase | (S)-2-[5-Amino-1-(5-phospho-D-ribosyl)imidazole-4-carboxamido]succinate <-> 5-Amino-1-(5-Phospho-D-ribosyl)imidazole-4-carboxamide + Fumarate | cytosol | 4.3.2.2 | CGSSPSV36_RS13910 | -
Phosphoribosylaminoimidazolecarboxamide Formyltransferase | 10-Formyltetrahydrofolate + 5-Amino-1-(5-Phospho-D-ribosyl)imidazole-4-carboxamide <-> 5-Formamido-1-(5-phospho-D-ribosyl)imidazole-4-carboxamide + 5,6,7,8-Tetrahydrofolate | cytosol | 2.1.2.3 | 497739.3.2193_12.peg | -
IMP Cyclohydrolase | H2O + IMP <-> 5-Formamido-1-(5-phospho-D-ribosyl)imidazole-4-carboxamide | cytosol | 2.1.2.3, 3.5.4.10 | 497739.3.2193_12.peg | -
Glutamine Phosphoribosyldiphosphate Amidotransferase | L-glutamine + H2O + 5-Phospho-alpha-D-ribose 1-diphosphate -> L-glutamate + Diphosphate + 5-Phospho-beta-D-ribosylamine | cytosol | 2.4.2.14 | 497739.3.2189.peg | -
phosphoribosylglycinamide synthetase | ATP + Glycine + 5-Phospho-beta-D-ribosylamine -> ADP + N1-(5-Phospho-D-ribosyl)glycinamide + H+ + phosphate | cytosol | 6.3.4.13 | 497739.3.2194.peg | -
phosphoribosylglycinamide formyltransferase, irreversible | 10-Formyltetrahydrofolate + N1-(5-Phospho-D-ribosyl)glycinamide -> N2-Formyl-N1-(5-phospho-D-ribosyl)glycinamide + H+ + 5,6,7,8-Tetrahydrofolate | cytosol | 2.1.2.2 | 497739.3.2191_3.peg | -
Phosphoribosylformylglycinamidine Synthase | ATP + N2-Formyl-N1-(5-phospho-D-ribosyl)glycinamide + L-glutamine + H2O -> ADP + 2-(Formamido)-N1-(5-phospho-D-ribosyl)acetamidine + L-glutamate + H+ + phosphate | cytosol | 6.3.5.3 | 497739.3.2188_5_6.peg or 497739.3.2188_5_6.peg | -
phosphoribosylaminoimidazole synthase | ATP + 2-(Formamido)-N1-(5-phospho-D-ribosyl)acetamidine -> ADP + 5-amino-1-(5-phospho-D-ribosyl)imidazole + 2 H+ + phosphate | cytosol | 6.3.3.1 | 497739.3.2190_8.peg | -
Phosphoribosylaminoimidazole carboxylase | 5-amino-1-(5-phospho-D-ribosyl)imidazole + ATP + Bicarbonate -> 5-amino-1-(5-phospho-D-ribosyl)imidazole-4-carboxylate + ADP + H+ + phosphate | cytosol | 4.1.1.21 | 497739.3.2197_9.peg | -
phosphoribosylaminoimidazolesuccinocarboxamide synthase | 5-amino-1-(5-phospho-D-ribosyl)imidazole-4-carboxylate + L-aspartate + ATP -> (S)-2-[5-Amino-1-(5-phospho-D-ribosyl)imidazole-4-carboxamido]succinate + ADP + H+ + phosphate | cytosol | 6.3.2.6 | 497739.3.2187_10.peg | -

Genes: CGSSPSV36_RS13910, 497739.3.2193_12.peg, 497739.3.2197_9.peg, 497739.3.2191_3.peg, 497739.3.2189.peg, 497739.3.2194.peg, 497739.3.2190_8.peg, 497739.3.2187_10.peg, 497739.3.2188_5_6.peg